Flagellar assembly - Staphylococcus aureus Bmb9393 (MRSA)
KEGG pathway saur02040
Organism: Staphylococcus aureus Bmb9393 (MRSA) (Prokaryotes > Bacteria > Bacilli > Staphylococcus)
Derived from the reference map by orthology, which does not show that the pathway is active here.
Class: Cellular Processes > Cell motility

Genes
SABB_02996: Amino-acid ABC transporter-binding protein [K02424]
rpoD (SABB_00481): RNA polymerase sigma factor [K03086]
